Vibrio vulnificus YJ016 SEED model (ModelSEED/ProjectNotebooks): Reactions with no subsystem (part 1 of 4)
Organism: Vibrio vulnificus YJ016
782 reactions and 443 genes.

reaction | equation | compartment | EC | gene rule | PMID
EX_cpd00441_b | (CH3)3N <=> | extracellular | - | - | -
EX_cpd01914_b | L-Methionine S-oxide <=> | extracellular | - | - | -
EX_cpd03343_b | Phenylpropanoate <=> | extracellular | - | - | -
EX_cpd00073_b | Urea <=> | extracellular | - | - | -
EX_cpd00249_b | Uridine <=> | extracellular | - | - | -
EX_cpd00305_b | Thiamin <=> | extracellular | - | - | -
EX_cpd03279_b | Deoxyinosine <=> | extracellular | - | - | -
EX_cpd00971_b | Na+ <=> | extracellular | - | - | -
EX_cpd11590_b | met-L-ala-L <=> | extracellular | - | - | -
EX_cpd00322_b | L-Isoleucine <=> | extracellular | - | - | -
EX_cpd00069_b | L-Tyrosine <=> | extracellular | - | - | -
EX_cpd00184_b | Thymidine <=> | extracellular | - | - | -
EX_cpd00179_b | Maltose <=> | extracellular | - | - | -
EX_cpd00654_b | Deoxycytidine <=> | extracellular | - | - | -
EX_cpd00098_b | Choline <=> | extracellular | - | - | -
EX_cpd00423_b | Vitamin B12r <=> | extracellular | - | - | -
EX_cpd00063_b | Ca2+ <=> | extracellular | - | - | -
EX_cpd00001_b | H2O <=> | extracellular | - | - | -
EX_cpd11586_b | ala-L-glu-L <=> | extracellular | - | - | -
EX_cpd00027_b | D-Glucose <=> | extracellular | - | - | -
EX_cpd00412_b | Deoxyuridine <=> | extracellular | - | - | -
EX_cpd00235_b | D-mannose-6-phosphate <=> | extracellular | - | - | -
EX_cpd11589_b | gly-asp-L <=> | extracellular | - | - | -
EX_cpd00811_b | (CH3)3NO <=> | extracellular | - | - | -
EX_cpd01912_b | L-Fucose 1-phosphate <=> | extracellular | - | - | -
EX_cpd15603_b | Gly-Cys <=> | extracellular | - | - | -
EX_cpd00106_b | Fumarate <=> | extracellular | - | - | -
EX_cpd00079_b | D-glucose-6-phosphate <=> | extracellular | - | - | -
EX_cpd03847_b | Myristic acid <=> | extracellular | - | - | -
EX_cpd11588_b | gly-pro-L <=> | extracellular | - | - | -
EX_cpd00159_b | L-Lactate <=> | extracellular | - | - | -
EX_cpd00060_b | L-Methionine <=> | extracellular | - | - | -
EX_cpd00048_b | Sulfate <=> | extracellular | - | - | -
EX_cpd00036_b | Succinate <=> | extracellular | - | - | -
EX_cpd00082_b | D-Fructose <=> | extracellular | - | - | -
EX_cpd00367_b | Cytidine <=> | extracellular | - | - | -
EX_cpd01242_b | Thyminose <=> | extracellular | - | - | -
EX_cpd00023_b | L-Glutamate <=> | extracellular | - | - | -
EX_cpd01262_b | Amylotriose <=> | extracellular | - | - | -
EX_cpd15605_b | Gly-Phe <=> | extracellular | - | - | -
EX_cpd00105_b | D-Ribose <=> | extracellular | - | - | -
EX_cpd00092_b | Uracil <=> | extracellular | - | - | -
EX_cpd03424_b | Vitamin B12 <=> | extracellular | - | - | -
EX_cpd00108_b | Galactose <=> | extracellular | - | - | -
EX_cpd00064_b | Ornithine <=> | extracellular | - | - | -
EX_cpd00156_b | L-Valine <=> | extracellular | - | - | -
EX_cpd03198_b | Melibiose <=> | extracellular | - | - | -
EX_cpd15606_b | Gly-Tyr <=> | extracellular | - | - | -
EX_cpd00009_b | Phosphate <=> | extracellular | - | - | -
EX_cpd00100_b | Glycerol <=> | extracellular | - | - | -
EX_cpd00013_b | NH3 <=> | extracellular | - | - | -
EX_cpd00065_b | L-Tryptophan <=> | extracellular | - | - | -
EX_cpd00309_b | XAN <=> | extracellular | - | - | -
EX_cpd00039_b | L-Lysine <=> | extracellular | - | - | -
EX_cpd00637_b | D-Methionine <=> | extracellular | - | - | -
EX_cpd00307_b | Cytosine <=> | extracellular | - | - | -
EX_cpd10515_b | Fe2+ <=> | extracellular | - | - | -
EX_cpd00030_b | Mn2+ <=> | extracellular | - | - | -
EX_cpd11591_b | Gly-Met <=> | extracellular | - | - | -
EX_cpd00254_b | Mg <=> | extracellular | - | - | -
EX_cpd11582_b | ala-L-Thr-L <=> | extracellular | - | - | -
EX_cpd00054_b | L-Serine <=> | extracellular | - | - | -
EX_cpd01080_b | ocdca <=> | extracellular | - | - | -
EX_cpd00314_b | D-Mannitol <=> | extracellular | - | - | -
EX_cpd00067_b | H+ <=> | extracellular | - | - | -
EX_cpd00034_b | Zn2+ <=> | extracellular | - | - | -
EX_cpd15604_b | Gly-Leu <=> | extracellular | - | - | -
EX_cpd00149_b | Co2+ <=> | extracellular | - | - | -
EX_cpd11580_b | Gly-Gln <=> | extracellular | - | - | -
EX_cpd00438_b | Deoxyadenosine <=> | extracellular | - | - | -
EX_cpd00107_b | L-Leucine <=> | extracellular | - | - | -
EX_cpd00129_b | L-Proline <=> | extracellular | - | - | -
EX_cpd11583_b | Ala-Leu <=> | extracellular | - | - | -
EX_cpd00355_b | Nicotinamide ribonucleotide <=> | extracellular | - | - | -
EX_cpd00007_b | O2 <=> | extracellular | - | - | -
EX_cpd00033_b | Glycine <=> | extracellular | - | - | -
EX_cpd00214_b | Palmitate <=> | extracellular | - | - | -
EX_cpd00058_b | Cu2+ <=> | extracellular | - | - | -
EX_cpd01012_b | Cd2+ <=> | extracellular | - | - | -
EX_cpd00051_b | L-Arginine <=> | extracellular | - | - | -
EX_cpd01155_b | Cadaverine <=> | extracellular | - | - | -
EX_cpd11574_b | Molybdate <=> | extracellular | - | - | -
EX_cpd00531_b | Hg2+ <=> | extracellular | - | - | -
EX_cpd00635_b | Cbl <=> | extracellular | - | - | -
EX_cpd00011_b | CO2 <=> | extracellular | - | - | -
EX_cpd11585_b | L-alanylglycine <=> | extracellular | - | - | -
EX_cpd00205_b | K+ <=> | extracellular | - | - | -
EX_cpd11576_b | L-methionine R-oxide <=> | extracellular | - | - | -
EX_cpd11416_b | Biomass <=> | extracellular | - | - | -
EX_cpd11584_b | Ala-His <=> | extracellular | - | - | -
EX_cpd00080_b | Glycerol-3-phosphate <=> | extracellular | - | - | -
EX_cpd00264_b | Spermidine <=> | extracellular | - | - | -
EX_cpd00540_b | BET <=> | extracellular | - | - | -
EX_cpd00099_b | Cl- <=> | extracellular | - | - | -
EX_cpd11593_b | ala-L-asp-L <=> | extracellular | - | - | -
EX_cpd00158_b | CELB <=> | extracellular | - | - | -
EX_cpd00182_b | Adenosine <=> | extracellular | - | - | -
EX_cpd11592_b | gly-glu-L <=> | extracellular | - | - | -
EX_cpd00794_b | TRHL <=> | extracellular | - | - | -
EX_cpd01329_b | Maltohexaose <=> | extracellular | - | - | -
EX_cpd00277_b | Deoxyguanosine <=> | extracellular | - | - | -
EX_cpd00047_b | Formate <=> | extracellular | - | - | -
EX_cpd11581_b | gly-asn-L <=> | extracellular | - | - | -
EX_cpd00122_b | N-Acetyl-D-glucosamine <=> | extracellular | - | - | -
EX_cpd10516_b | fe3 <=> | extracellular | - | - | -
EX_cpd00118_b | Putrescine <=> | extracellular | - | - | -
EX_cpd00246_b | Inosine <=> | extracellular | - | - | -
EX_cpd04097_b | Pb <=> | extracellular | - | - | -
EX_cpd01017_b | Cys-Gly <=> | extracellular | - | - | -
EX_cpd11587_b | Ala-Gln <=> | extracellular | - | - | -
rxn05313: PIt8 | Phosphate [extracellular] + 3 Na+ [extracellular] <=> Phosphate [cytosol] + 3 Na+ [cytosol] | several | 2.A.58.-.- | peg.749 | -
rxn05252: FACOAL170(ISO) | ATP + CoA + H+ + fa11 => PPi + AMP + fa11coa | cytosol | 6.2.1.3 | peg.1121 or peg.2735 or peg.3445 or peg.5167 | -
rxn10214: isoheptadecanoyl-1-acylglycerol-3-phosphate O-acyltransferase | fa11coa + 1-isoheptadecanoyl-sn-glycerol 3-phosphate => CoA + 1,2-diisoheptadecanoyl-sn-glycerol 3-phosphate | cytosol | 2.3.1.51 | peg.1629 or peg.530 | -
rxn10253: isoheptadecanoyl-Diacylglycerol kinase | ATP + 1,2-Diisoheptadecanoyl-sn-glycerol <=> ADP + 1,2-diisoheptadecanoyl-sn-glycerol 3-phosphate | cytosol | 2.7.1.107 | peg.3575 or peg.364 | -
rxn10220: isoheptadecanoyl-phosphatidate cytidylyltransferase | CTP + 1,2-diisoheptadecanoyl-sn-glycerol 3-phosphate <=> PPi + CDP-1,2-diisoheptadecanoylglycerol | cytosol | 2.7.7.41 | peg.2620 | -
rxn10259: isoheptadecanoyl-CDPdiacylglycerol:sn-glycerol-3-phosphate 3-phosphatidyltransferase | Glycerol-3-phosphate + CDP-1,2-diisoheptadecanoylglycerol <=> CMP + Diisoheptadecanoylphosphatidylglycerophosphate | cytosol | 2.7.8.5 | peg.1303 | -
rxn10265: isoheptadecanoyl-Phosphatidylglycerophosphate phosphohydrolase | H2O + Diisoheptadecanoylphosphatidylglycerophosphate => Phosphate + H+ + Diisoheptadecanoylphosphatidylglycerol | cytosol | 3.1.3.27 | peg.935 | -
rxn10337: isoheptadecanoyl-cardiolipin synthase | 2 Diisoheptadecanoylphosphatidylglycerol <=> Glycerol + Isoheptadecanoylcardiolipin (B. subtilis) | cytosol | - | peg.1468 or peg.5501 | -
rxn10342: isohexadecanoyl-cardiolipin synthase | 2 Diisohexadecanoylphosphatidylglycerol <=> Glycerol + Isohexadecanoylcardiolipin (B. subtilis) | cytosol | - | peg.1468 or peg.5501 | -
rxn10340: isopentadecanoyl-cardiolipin synthase | 2 Diisopentadecanoylphosphatidylglycerol <=> Glycerol + Isopentadecanoylcardiolipin (B. subtilis) | cytosol | - | peg.1468 or peg.5501 | -
rxn10339: isotetradecanoyl-cardiolipin synthase | 2 Diisotetradecanoylphosphatidylglycerol <=> Glycerol + Isotetradecanoylcardiolipin (B. subtilis) | cytosol | - | peg.1468 or peg.5501 | -
rxn10334: palmitoyl-cardiolipin synthase | 2 Phosphatidylglycerol dihexadecanoyl <=> Glycerol + Palmitoylcardiolipin (B. subtilis) | cytosol | - | peg.1468 or peg.5501 | -
rxn08669: Glycerophosphodiester phosphodiesterase (Glycerophosphoglycerol) | H2O + Glycerophosphoglycerol <=> Glycerol-3-phosphate + Glycerol | cytosol | 3.1.4.46 | peg.1575 or peg.4294 | -
rxn08800: Lysophospholipase L1 (2-acylglycerophosphotidate, n-C16:1) (periplasm) | H2O + 1-hexadec-9-enoyl-sn-glycerol 3-phosphate <=> H+ + Glycerol-3-phosphate + hexadecenoate | cytosol | 3.1.1.5 | peg.165 | -
rxn08823: Lysophospholipase L2 (2-acylglycerophosphotidate, n-C18:1) | H2O + 2-octadec-11-enoyl-sn-glycerol 3-phosphate <=> H+ + Glycerol-3-phosphate + octadecenoate | cytosol | 3.1.1.5 | peg.165 | -
rxn09113: Phosphatidylglycerol synthase (n-C18:0) | Glycerol-3-phosphate + CDP-1,2-dioctadecanoylglycerol <=> CMP + Phosphatidylglycerophosphate dioctadecanoyl | cytosol | 2.7.8.5 | peg.1303 | -
rxn09106: phosphatidylglycerol phosphate phosphatase (n-C18:0) | H2O + Phosphatidylglycerophosphate dioctadecanoyl => Phosphate + H+ + Phosphatidylglycerol dioctadecanoyl | cytosol | 3.1.3.27 | peg.935 | -
rxn09163: Phospholipase A2 (phosphatidylglycerol, n-C18:0) (periplasm) | H2O + Phosphatidylglycerol dioctadecanoyl <=> H+ + ocdca + 1-Acyl-sn-glycero-3-phosphoglycerol octadecanoyl | cytosol | 3.1.1.4 | peg.1534 | -
rxn10161: Octadecanoate transport via proton symport | H+ [extracellular] + ocdca [extracellular] <=> H+ [cytosol] + ocdca [cytosol] | several | - | (peg.2512 and peg.5274) or peg.4678 or peg.5121 | -
rxn09149: Phospholipase A2 (phosphatidate, n-C18:0) (periplasm) | H2O + 1,2-dioctadecanoyl-sn-glycerol 3-phosphate <=> H+ + ocdca + 1-octadecanoyl-sn-glycerol 3-phosphate | cytosol | 3.1.1.4 | peg.1534 | -
rxn09449: fatty-acid--CoA ligase (octadecanoate) | ATP + CoA + H+ + ocdca => PPi + AMP + strcoa | cytosol | 6.2.1.3 | peg.1121 or peg.2735 or peg.3445 or peg.5167 | -
rxn10213: stearoyl-1-acylglycerol-3-phosphate O-acyltransferase | strcoa + 1-octadecanoyl-sn-glycerol 3-phosphate => CoA + 1,2-dioctadecanoyl-sn-glycerol 3-phosphate | cytosol | 2.3.1.51 | peg.1629 or peg.530 | -
rxn10378: Phospholipase A2 (phosphatidate, n-C18:0) (periplasm) | H2O + 1,2-dioctadecanoyl-sn-glycerol 3-phosphate <=> H+ + ocdca_C18H35O2 + 1-octadecanoyl-sn-glycerol 3-phosphate | cytosol | 3.1.1.4 | peg.1534 | -
rxn10368: Lysophospholipase L1 (2-acylglycerophosphotidate, n-C18:0) (periplasm) | H2O + 1-octadecanoyl-sn-glycerol 3-phosphate <=> H+ + Glycerol-3-phosphate + ocdca_C18H35O2 | cytosol | 3.1.1.5 | peg.165 | -
rxn08547: glycerol-3-phosphate acyltransferase (C14:0) | Glycerol-3-phosphate + Myristoyl-ACP => ACP + 1-tetradecanoyl-sn-glycerol 3-phosphate | cytosol | 2.3.1.15 | (peg.1340 and peg.635) or peg.191 | -
rxn05408: 2-methylpropionyl-CoA:[acyl-carrier-protein] transferase | Isobutyryl-CoA + ACP <=> CoA + isobutyryl-ACP | cytosol | 2.3.1.0 | peg.1342 | -
rxn05409: 2-methylpropionyl-ACP:malonyl-[acyl-carrier-protein] C-acyltransferase (decarboxylating) | H+ + Malonyl-acyl-carrierprotein- + isobutyryl-ACP => CO2 + ACP + 4-methyl-3-oxo-pentanoyl-ACP | cytosol | 2.3.1.0 | peg.1341 and peg.1345 | -
rxn05383: 3-methylbutanoyl-CoA:[acyl-carrier-protein] transferase | Isovaleryl-CoA + ACP <=> CoA + isovaleryl-ACP | cytosol | 2.3.1.0 | peg.1342 | -
rxn05384: 3-methylbutanoyl-ACP:malonyl-[acyl-carrier-protein] C-acyltransferase (decarboxylating) | H+ + Malonyl-acyl-carrierprotein- + isovaleryl-ACP => CO2 + ACP + 5-methyl-3-oxo-hexanoyl-ACP | cytosol | 2.3.1.0 | peg.1341 and peg.1345 | -
rxn05456: 14-methyl-pentadecanoyl-ACP:[acyl-carrier-protein] transferase | CoA + 14-methyl-pentadecanoyl-ACP <=> fa6coa + ACP | cytosol | 2.3.1.0 | peg.1342 | -
rxn10219: isohexadecanoyl-1-acylglycerol-3-phosphate O-acyltransferase | fa6coa + 1-isohexadecanoyl-sn-glycerol 3-phosphate => CoA + 1,2-diisohexadecanoyl-sn-glycerol 3-phosphate | cytosol | 2.3.1.51 | peg.1629 or peg.530 | -
rxn10225: isohexadecanoyl-phosphatidate cytidylyltransferase | CTP + 1,2-diisohexadecanoyl-sn-glycerol 3-phosphate <=> PPi + CDP-1,2-diisohexadecanoylglycerol | cytosol | 2.7.7.41 | peg.2620 | -
rxn10264: isohexadecanoyl-CDPdiacylglycerol:sn-glycerol-3-phosphate 3-phosphatidyltransferase | Glycerol-3-phosphate + CDP-1,2-diisohexadecanoylglycerol <=> CMP + Diisohexadecanoylphosphatidylglycerophosphate | cytosol | 2.7.8.5 | peg.1303 | -
rxn10270: isohexadecanoyl-Phosphatidylglycerophosphate phosphohydrolase | H2O + Diisohexadecanoylphosphatidylglycerophosphate => Phosphate + H+ + Diisohexadecanoylphosphatidylglycerol | cytosol | 3.1.3.27 | peg.935 | -
rxn10231: isohexadecanoyl-CDPdiacylglycerol-serine O-phosphatidyltransferase | L-Serine + CDP-1,2-diisohexadecanoylglycerol => CMP + H+ + Diisohexadecanoylphosphatidylserine | cytosol | 2.7.8.8 | peg.3238 | -
rxn10237: isohexadecanoyl-phosphatidylserine decarboxylase | 2 H+ + Diisohexadecanoylphosphatidylserine <=> CO2 + Diisohexadecanoylphosphatidylethanolamine | cytosol | 4.1.1.65 | peg.3145 | -
rxn10258: isohexadecanoyl-Diacylglycerol kinase | ATP + 1,2-Diisohexadecanoyl-sn-glycerol <=> ADP + 1,2-diisohexadecanoyl-sn-glycerol 3-phosphate | cytosol | 2.7.1.107 | peg.3575 or peg.364 | -
rxn10210: isohexadecanoyl-glycerol-3-phosphate O-acyltransferase | Glycerol-3-phosphate + fa6coa => CoA + 1-isohexadecanoyl-sn-glycerol 3-phosphate | cytosol | 2.3.1.15 | (peg.1340 and peg.635) or peg.191 | -
rxn05455: 12-methyl-tridecanoyl-ACP:[acyl-carrier-protein] transferase | CoA + 12-methyl-tridecanoyl-ACP <=> fa1coa + ACP | cytosol | 2.3.1.0 | peg.1342 | -
rxn10207: isotetradecanoyl-glycerol-3-phosphate O-acyltransferase | Glycerol-3-phosphate + fa1coa => CoA + 1-isotetradecanoyl-sn-glycerol 3-phosphate | cytosol | 2.3.1.15 | (peg.1340 and peg.635) or peg.191 | -
rxn10216: isotetradecanoyl-1-acylglycerol-3-phosphate O-acyltransferase | fa1coa + 1-isotetradecanoyl-sn-glycerol 3-phosphate => CoA + 1,2-diisotetradecanoyl-sn-glycerol 3-phosphate | cytosol | 2.3.1.51 | peg.1629 or peg.530 | -
rxn10255: isotetradecanoyl-Diacylglycerol kinase | ATP + 1,2-Diisotetradecanoyl-sn-glycerol <=> ADP + 1,2-diisotetradecanoyl-sn-glycerol 3-phosphate | cytosol | 2.7.1.107 | peg.3575 or peg.364 | -
rxn10222: isotetradecanoyl-phosphatidate cytidylyltransferase | CTP + 1,2-diisotetradecanoyl-sn-glycerol 3-phosphate <=> PPi + CDP-1,2-diisotetradecanoylglycerol | cytosol | 2.7.7.41 | peg.2620 | -
rxn10261: isotetradecanoyl-CDPdiacylglycerol:sn-glycerol-3-phosphate 3-phosphatidyltransferase | Glycerol-3-phosphate + CDP-1,2-diisotetradecanoylglycerol <=> CMP + Diisotetradecanoylphosphatidylglycerophosphate | cytosol | 2.7.8.5 | peg.1303 | -
rxn10267: isotetradecanoyl-Phosphatidylglycerophosphate phosphohydrolase | H2O + Diisotetradecanoylphosphatidylglycerophosphate => Phosphate + H+ + Diisotetradecanoylphosphatidylglycerol | cytosol | 3.1.3.27 | peg.935 | -
rxn10228: isotetradecanoyl-CDPdiacylglycerol-serine O-phosphatidyltransferase | L-Serine + CDP-1,2-diisotetradecanoylglycerol => CMP + H+ + Diisotetradecanoylphosphatidylserine | cytosol | 2.7.8.8 | peg.3238 | -
rxn10234: isotetradecanoyl-phosphatidylserine decarboxylase | 2 H+ + Diisotetradecanoylphosphatidylserine <=> CO2 + Diisotetradecanoylphosphatidylethanolamine | cytosol | 4.1.1.65 | peg.3145 | -
rxn05458: hexadecanoyl-ACP:[acyl-carrier-protein] transferase | CoA + hexadecanoyl-acp <=> Palmitoyl-CoA + ACP | cytosol | 2.3.1.2 | peg.1342 | -
rxn10202: palmitoyl-glycerol-3-phosphate O-acyltransferase | Glycerol-3-phosphate + Palmitoyl-CoA => CoA + 1-hexadecanoyl-sn-glycerol 3-phosphate | cytosol | 2.3.1.15 | (peg.1340 and peg.635) or peg.191 | -
rxn09147: Phospholipase A2 (phosphatidate, n-C16:0) (periplasm) | H2O + 1,2-dihexadecanoyl-sn-glycerol 3-phosphate <=> H+ + Palmitate + 1-hexadecanoyl-sn-glycerol 3-phosphate | cytosol | 3.1.1.4 | peg.1534 | -
rxn09140: Phospholipase A1 (phosphatidylglycerol, n-C16:0) (periplasm) | H2O + Phosphatidylglycerol dihexadecanoyl <=> H+ + Palmitate + 2-Acyl-sn-glycero-3-phosphoglycerol hexadecanoyl | cytosol | 3.1.1.32 | peg.1534 | -
rxn08813: Lysophospholipase L1 (2-acylglycerophosphoglycerol, n-C16:0) (periplasm) | H2O + 1-Acyl-sn-glycero-3-phosphoglycerol hexadecanoyl <=> H+ + Palmitate + Glycerophosphoglycerol | cytosol | 3.1.1.5 | peg.165 | -
rxn09161: Phospholipase A2 (phosphatidylglycerol, n-C16:0) (periplasm) | H2O + Phosphatidylglycerol dihexadecanoyl <=> H+ + Palmitate + 1-Acyl-sn-glycero-3-phosphoglycerol hexadecanoyl | cytosol | 3.1.1.4 | peg.1534 | -
rxn09154: Phospholipase A2 (phosphatidylethanolamine, n-C16:0) (periplasm) | H2O + phosphatidylethanolamine dihexadecanoyl <=> H+ + Palmitate + 1-Acyl-sn-glycero-3-phosphoethanolamine hexadecanoyl | cytosol | 3.1.1.4 | peg.1534 | -
rxn08820: Lysophospholipase L2 (2-acylglycerophosphotidate, n-C16:0) | H2O + 2-hexadecanoyl-sn-glycerol 3-phosphate <=> H+ + Glycerol-3-phosphate + Palmitate | cytosol | 3.1.1.5 | peg.165 | -
rxn08818: Lysophospholipase L2 (2-acylglycerophosphotidate, n-C14:0) | H2O + 2-tetradecanoyl-sn-glycerol 3-phosphate <=> H+ + Glycerol-3-phosphate + Myristic acid | cytosol | 3.1.1.5 | peg.165 | -
rxn10208: isopentadecanoyl-glycerol-3-phosphate O-acyltransferase | Glycerol-3-phosphate + fa3coa => CoA + 1-isopentadecanoyl-sn-glycerol 3-phosphate | cytosol | 2.3.1.15 | (peg.1340 and peg.635) or peg.191 | -
rxn10217: isopentadecanoyl-1-acylglycerol-3-phosphate O-acyltransferase | fa3coa + 1-isopentadecanoyl-sn-glycerol 3-phosphate => CoA + 1,2-diisopentadecanoyl-sn-glycerol 3-phosphate | cytosol | 2.3.1.51 | peg.1629 or peg.530 | -
rxn10223: isopentadecanoyl-phosphatidate cytidylyltransferase | CTP + 1,2-diisopentadecanoyl-sn-glycerol 3-phosphate <=> PPi + CDP-1,2-diisopentadecanoylglycerol | cytosol | 2.7.7.41 | peg.2620 | -
rxn10262: isopentadecanoyl-CDPdiacylglycerol:sn-glycerol-3-phosphate 3-phosphatidyltransferase | Glycerol-3-phosphate + CDP-1,2-diisopentadecanoylglycerol <=> CMP + Diisopentadecanoylphosphatidylglycerophosphate | cytosol | 2.7.8.5 | peg.1303 | -
rxn10268: isopentadecanoyl-Phosphatidylglycerophosphate phosphohydrolase | H2O + Diisopentadecanoylphosphatidylglycerophosphate => Phosphate + H+ + Diisopentadecanoylphosphatidylglycerol | cytosol | 3.1.3.27 | peg.935 | -
rxn10229: isopentadecanoyl-CDPdiacylglycerol-serine O-phosphatidyltransferase | L-Serine + CDP-1,2-diisopentadecanoylglycerol => CMP + H+ + Diisopentadecanoylphosphatidylserine | cytosol | 2.7.8.8 | peg.3238 | -
rxn10235: isopentadecanoyl-phosphatidylserine decarboxylase | 2 H+ + Diisopentadecanoylphosphatidylserine <=> CO2 + Diisopentadecanoylphosphatidylethanolamine | cytosol | 4.1.1.65 | peg.3145 | -
rxn10256: isopentadecanoyl-Diacylglycerol kinase | ATP + 1,2-Diisopentadecanoyl-sn-glycerol <=> ADP + 1,2-diisopentadecanoyl-sn-glycerol 3-phosphate | cytosol | 2.7.1.107 | peg.3575 or peg.364 | -
rxn08556: glycerol-3-phosphate dehydrogenase (ubiquinone-8) | Glycerol-3-phosphate + Ubiquinone-8 => Glycerone-phosphate + Ubiquinol-8 | cytosol | 1.1.99.5 | (peg.3847 and peg.3848 and peg.5135) or peg.5099 | -
rxn01870: D-Fructose 1-phosphate D-glyceraldehyde-3-phosphate-lyase | D-fructose-1-phosphate <=> Glycerone-phosphate + D-Glyceraldehyde | cytosol | 4.1.2.13 | peg.2925 | -
rxn00743: Glycerone phosphate phosphohydrolase (alkaline optimum) | H2O + Glycerone-phosphate => Phosphate + H+ + Glycerone | cytosol | 3.1.3.1 | peg.2466 or peg.3997 or peg.4737 | -
rxn09108: Phosphatidylglycerol synthase (n-C12:0) | Glycerol-3-phosphate + CDP-1,2-didodecanoylglycerol <=> CMP + Phosphatidylglycerophosphate didodecanoyl | cytosol | 2.7.8.5 | peg.1303 | -
rxn09101: phosphatidylglycerol phosphate phosphatase (n-C14:0) | H2O + Phosphatidylglycerophosphate didodecanoyl => Phosphate + H+ + Phosphatidylglycerol didodecanoyl | cytosol | 3.1.3.27 | peg.935 | -
rxn09137: Phospholipase A1 (phosphatidylglycerol, n-C12:0) (periplasm) | H2O + Phosphatidylglycerol didodecanoyl <=> H+ + ddca + 2-Acyl-sn-glycero-3-phosphoglycerol dodecanoyl | cytosol | 3.1.1.32 | peg.1534 | -
rxn09130: Phospholipase A1 (phosphatidylethanolamine, n-C12:0) (periplasm) | H2O + phosphatidylethanolamine didodecanoyl <=> H+ + ddca + 2-Acyl-sn-glycero-3-phosphoethanolamine dodecanoyl | cytosol | 3.1.1.32 | peg.1534 | -
rxn08810: Lysophospholipase L1 (2-acylglycerophosphoglycerol, n-C12:0) (periplasm) | H2O + 1-Acyl-sn-glycero-3-phosphoglycerol dodecanoyl <=> H+ + ddca + Glycerophosphoglycerol | cytosol | 3.1.1.5 | peg.165 | -
rxn08803: Lysophospholipase L1 (2-acylglycerophosphoethanolamine, n-C12:0) (periplasm) | H2O + 1-Acyl-sn-glycero-3-phosphoethanolamine dodecanoyl <=> H+ + Glycerophosphoethanolamine + ddca | cytosol | 3.1.1.5 | peg.165 | -
rxn08842: Lysophospholipase L2 (2-acylglycerophosphoethanolamine, n-C16:1) | H2O + 2-Acyl-sn-glycero-3-phosphoethanolamine hexadec-9-enoyl <=> H+ + Glycerophosphoethanolamine + hexadecenoate | cytosol | 3.1.1.5 | peg.165 | -
rxn08807: Lysophospholipase L1 (2-acylglycerophosphoethanolamine, n-C16:1) (periplasm) | H2O + 1-Acyl-sn-glycero-3-phosphoethanolamine hexadec-9-enoyl <=> H+ + Glycerophosphoethanolamine + hexadecenoate | cytosol | 3.1.1.5 | peg.165 | -
rxn08809: Lysophospholipase L1 (2-acylglycerophosphoethanolamine, n-C18:1) (periplasm) | H2O + L-2-Lysophosphatidylethanolamine <=> H+ + Glycerophosphoethanolamine + octadecenoate | cytosol | 3.1.1.5 | peg.165 | -
rxn08844: Lysophospholipase L2 (2-acylglycerophosphoethanolamine, n-C18:1) | H2O + 2-Acyl-sn-glycero-3-phosphoethanolamine octadec-11-enoyl <=> H+ + Glycerophosphoethanolamine + octadecenoate | cytosol | 3.1.1.5 | peg.165 | -
rxn08805: Lysophospholipase L1 (2-acylglycerophosphoethanolamine, n-C14:1) (periplasm) | H2O + 1-Acyl-sn-glycero-3-phosphoethanolamine tetradec-7-enoyl <=> H+ + Glycerophosphoethanolamine + tetradecenoate | cytosol | 3.1.1.5 | peg.165 | -
rxn08840: Lysophospholipase L2 (2-acylglycerophosphoethanolamine, n-C14:1) | H2O + 2-Acyl-sn-glycero-3-phosphoethanolamine tetradec-7-enoyl <=> H+ + Glycerophosphoethanolamine + tetradecenoate | cytosol | 3.1.1.5 | peg.165 | -
rxn10372: Lysophospholipase L2 (2-acylglycerophosphoethanolamine, n-C18:0) | H2O + 2-Acyl-sn-glycero-3-phosphoethanolamine (n-C18:0) <=> H+ + Glycerophosphoethanolamine + ocdca_C18H35O2 | cytosol | 3.1.1.5 | peg.165 | -
rxn08806: Lysophospholipase L1 (2-acylglycerophosphoethanolamine, n-C16:0) (periplasm) | H2O + 1-Acyl-sn-glycero-3-phosphoethanolamine hexadecanoyl <=> H+ + Palmitate + Glycerophosphoethanolamine | cytosol | 3.1.1.5 | peg.165 | -
rxn08841: Lysophospholipase L2 (2-acylglycerophosphoethanolamine, n-C16:0) | H2O + 2-Acyl-sn-glycero-3-phosphoethanolamine (n-C16:0) <=> H+ + Palmitate + Glycerophosphoethanolamine | cytosol | 3.1.1.5 | peg.165 | -
rxn10162: Hexadecanoate transport via proton symport | H+ [extracellular] + Palmitate [extracellular] <=> H+ [cytosol] + Palmitate [cytosol] | several | - | (peg.2512 and peg.5274) or peg.4678 or peg.5121 | -
rxn09133: Phospholipase A1 (phosphatidylethanolamine, n-C16:0) (periplasm) | H2O + phosphatidylethanolamine dihexadecanoyl <=> H+ + Palmitate + 2-Acyl-sn-glycero-3-phosphoethanolamine (n-C16:0) | cytosol | 3.1.1.32 | peg.1534 | -
rxn08799: Lysophospholipase L1 (2-acylglycerophosphotidate, n-C16:0) (periplasm) | H2O + 1-hexadecanoyl-sn-glycerol 3-phosphate <=> H+ + Glycerol-3-phosphate + Palmitate | cytosol | 3.1.1.5 | peg.165 | -
rxn10206: anteisoheptadecanoyl-glycerol-3-phosphate O-acyltransferase | Glycerol-3-phosphate + fa12coa => CoA + 1-anteisoheptadecanoyl-sn-glycerol 3-phosphate | cytosol | 2.3.1.15 | (peg.1340 and peg.635) or peg.191 | -
rxn10215: anteisoheptadecanoyl-1-acylglycerol-3-phosphate O-acyltransferase | fa12coa + 1-anteisoheptadecanoyl-sn-glycerol 3-phosphate => CoA + 1,2-dianteisoheptadecanoyl-sn-glycerol 3-phosphate | cytosol | 2.3.1.51 | peg.1629 or peg.530 | -
rxn10221: anteisoheptadecanoyl-phosphatidate cytidylyltransferase | CTP + 1,2-dianteisoheptadecanoyl-sn-glycerol 3-phosphate <=> PPi + CDP-1,2-dianteisoheptadecanoylglycerol | cytosol | 2.7.7.41 | peg.2620 | -
rxn10227: anteisoheptadecanoyl-CDPdiacylglycerol-serine O-phosphatidyltransferase | L-Serine + CDP-1,2-dianteisoheptadecanoylglycerol => CMP + H+ + Dianteisoheptadecanoylphosphatidylserine | cytosol | 2.7.8.8 | peg.3238 | -
rxn10233: anteisoheptadecanoyl-phosphatidylserine decarboxylase | 2 H+ + Dianteisoheptadecanoylphosphatidylserine <=> CO2 + Dianteisoheptadecanoylphosphatidylethanolamine | cytosol | 4.1.1.65 | peg.3145 | -
bio00019: Biomass | 40 H2O + 40 ATP + 3.5966e-06 NAD + 3.21316e-06 NADP + 3.11643e-06 CoA + 1.35281e-05 PPi + 3.04081e-06 FAD + 9.67867e-06 Pyridoxal phosphate + 5.9673e-06 S-Adenosyl-L-methionine + 6.88137e-06 AMP + 4.329e-05 Mn2+ + 5.39898e-06 GDP + 3.663e-05 Zn2+ + 4.57875e-06 GTP + 7.39426e-06 CMP + 2.48016e-05 Sulfate + 4.96032e-06 CTP + 5.62873e-06 TPP + 3.77929e-05 Cu2+ + 5.95238e-05 Ca2+ + 5.37461e-06 Tetrahydrofolate + 5.93754e-06 CDP + 6.80272e-05 Cl- + 6.57722e-06 GMP + 4.03551e-05 Co2+ + 1.50789e-06 Calomide + 5.0551e-06 10-Formyltetrahydrofolate + 6.10501e-05 K+ + 6.33232e-06 Riboflavin + 9.92063e-05 Mg + 1.60875e-05 Spermidine + 5.20996e-06 5-Methyltetrahydrofolate + 6.76407e-05 Bactoprenyl diphosphate + 4.2517e-05 Fe2+ + 4.2517e-05 fe3 + 0.025 DNA + 0.05 mRNA + 0.5 Protein + 6.66933e-06 ACP + 3.39167e-06 2-Demethylmenaquinone 8 + 1.49844e-05 core oligosaccharide lipid A + 3.32535e-06 Menaquinone 8 + 1.11557e-05 phosphatidylethanolamine dioctadecanoyl + 1.0725e-05 Phosphatidylglycerol dioctadecanoyl + 3.27955e-06 Ubiquinone-8 + 3.15338e-05 Peptidoglycan polymer (n subunits) + 1.15902e-05 Diisoheptadecanoylphosphatidylethanolamine + 1.15902e-05 Dianteisoheptadecanoylphosphatidylethanolamine + 1.11259e-05 Diisoheptadecanoylphosphatidylglycerol + 1.11259e-05 Dianteisoheptadecanoylphosphatidylglycerol + 5.69995e-06 Stearoylcardiolipin (B. subtilis) + 5.92698e-06 Isoheptadecanoylcardiolipin (B. subtilis) + 5.92698e-06 Anteisoheptadecanoylcardiolipin (B. subtilis) => 40 ADP + 40 Phosphate + 40 H+ + 1.50789e-06 Dimethylbenzimidazole + 1.50789e-06 Cobinamide + Biomass + 6.66933e-06 apo-ACP + 3.15338e-05 Peptidoglycan polymer (n-1 subunits) | cytosol | - | BOF | -
rxn10199: Peptidoglycan subunit synthesis | Undecaprenyl-diphospho-N-acetylmuramoyl--N-acetylglucosamine-L-ala-D-glu-meso-2-6-diaminopimeloyl-D-ala-D-ala + Peptidoglycan polymer (n-1 subunits) <=> Bactoprenyl diphosphate + Peptidoglycan polymer (n subunits) | cytosol | - | peg.2823 or peg.3061 | -
rxn10260: anteisoheptadecanoyl-CDPdiacylglycerol:sn-glycerol-3-phosphate 3-phosphatidyltransferase | Glycerol-3-phosphate + CDP-1,2-dianteisoheptadecanoylglycerol <=> CMP + Dianteisoheptadecanoylphosphatidylglycerophosphate | cytosol | 2.7.8.5 | peg.1303 | -
rxn10266: anteisoheptadecanoyl-Phosphatidylglycerophosphate phosphohydrolase | H2O + Dianteisoheptadecanoylphosphatidylglycerophosphate => Phosphate + H+ + Dianteisoheptadecanoylphosphatidylglycerol | cytosol | 3.1.3.27 | peg.935 | -
rxn10338: anteisoheptadecanoyl-cardiolipin synthase | 2 Dianteisoheptadecanoylphosphatidylglycerol <=> Glycerol + Anteisoheptadecanoylcardiolipin (B. subtilis) | cytosol | - | peg.1468 or peg.5501 | -
rxn10341: anteisopentadecanoyl-cardiolipin synthase | 2 Dianteisopentadecanoylphosphatidylglycerol <=> Glycerol + Anteisopentadecanoylcardiolipin (B. subtilis) | cytosol | - | peg.1468 or peg.5501 | -
rxn10336: stearoyl-cardiolipin synthase | 2 Phosphatidylglycerol dioctadecanoyl <=> Glycerol + Stearoylcardiolipin (B. subtilis) | cytosol | - | peg.1468 or peg.5501 | -
rxn05581: glycerol transport in/out via diffusion reversible | Glycerol [cytosol] <=> Glycerol [extracellular] | several | - | peg.2691 | -
rxn10335: myristoyl-cardiolipin synthase | 2 Phosphatidylglycerol ditetradecanoyl <=> Glycerol + Myristoylcardiolipin (B. subtilis) | cytosol | - | peg.1468 or peg.5501 | -
rxn10254: anteisoheptadecanoyl-Diacylglycerol kinase | ATP + 1,2-Dianteisoheptadecanoyl-sn-glycerol <=> ADP + 1,2-dianteisoheptadecanoyl-sn-glycerol 3-phosphate | cytosol | 2.7.1.107 | peg.3575 or peg.364 | -
rxn08796: Lysophospholipase L1 (2-acylglycerophosphotidate, n-C12:0) (periplasm) | H2O + 1-dodecanoyl-sn-glycerol 3-phosphate <=> H+ + Glycerol-3-phosphate + ddca | cytosol | 3.1.1.5 | peg.165 | -
rxn08822: Lysophospholipase L2 (2-acylglycerophosphotidate, n-C18:0) | H2O + 2-octadecanoyl-sn-glycerol 3-phosphate <=> H+ + Glycerol-3-phosphate + ocdca | cytosol | 3.1.1.5 | peg.165 | -
rxn10203: myristoyl-glycerol-3-phosphate O-acyltransferase | Glycerol-3-phosphate + Myristoyl-CoA => CoA + 1-tetradecanoyl-sn-glycerol 3-phosphate | cytosol | 2.3.1.15 | (peg.1340 and peg.635) or peg.191 | -
rxn09145: Phospholipase A2 (phosphatidate, n-C14:0) (periplasm) | H2O + 1,2-ditetradecanoyl-sn-glycerol 3-phosphate <=> H+ + Myristic acid + 1-tetradecanoyl-sn-glycerol 3-phosphate | cytosol | 3.1.1.4 | peg.1534 | -
rxn09159: Phospholipase A2 (phosphatidylglycerol, n-C14:0) (periplasm) | H2O + Phosphatidylglycerol ditetradecanoyl <=> H+ + Myristic acid + 1-Acyl-sn-glycero-3-phosphoglycerol tetradecanoyl | cytosol | 3.1.1.4 | peg.1534 | -
rxn05736: fatty-acid--CoA ligase (tetradecanoate) | ATP + CoA + H+ + Myristic acid => PPi + AMP + Myristoyl-CoA | cytosol | 6.2.1.3 | peg.1121 or peg.2735 or peg.3445 or peg.5167 | -
rxn10212: myristoyl-1-acylglycerol-3-phosphate O-acyltransferase | Myristoyl-CoA + 1-tetradecanoyl-sn-glycerol 3-phosphate => CoA + 1,2-ditetradecanoyl-sn-glycerol 3-phosphate | cytosol | 2.3.1.51 | peg.1629 or peg.530 | -
rxn08307: CDP-diacylglycerol synthetase (n-C14:0) | CTP + 1,2-ditetradecanoyl-sn-glycerol 3-phosphate <=> PPi + CDP-1,2-ditetradecanoylglycerol | cytosol | 2.7.7.41 | peg.2620 | -
rxn09206: Phosphatidylserine syntase (n-C14:0) | L-Serine + CDP-1,2-ditetradecanoylglycerol => CMP + H+ + phosphatidylserine ditetradecanoyl | cytosol | 2.7.8.8 | peg.3238 | -
rxn09198: Phosphatidylserine decarboxylase (n-C14:0) | 2 H+ + phosphatidylserine ditetradecanoyl <=> CO2 + phosphatidylethanolamine ditetradecanoyl | cytosol | 4.1.1.65 | peg.3145 | -
rxn09152: Phospholipase A2 (phosphatidylethanolamine, n-C14:0) (periplasm) | H2O + phosphatidylethanolamine ditetradecanoyl <=> H+ + Myristic acid + 1-Acyl-sn-glycero-3-phosphoethanolamine tetradecanoyl | cytosol | 3.1.1.4 | peg.1534 | -
rxn08811: Lysophospholipase L1 (2-acylglycerophosphoglycerol, n-C14:0) (periplasm) | H2O + 1-Acyl-sn-glycero-3-phosphoglycerol tetradecanoyl <=> H+ + Glycerophosphoglycerol + Myristic acid | cytosol | 3.1.1.5 | peg.165 | -
rxn08851: Lysophospholipase L2 (2-acylglycerophosphoglycerol, n-C18:1) | H2O + 2-Acyl-sn-glycero-3-phosphoglycerol octadec-11-enoyl <=> H+ + Glycerophosphoglycerol + octadecenoate | cytosol | 3.1.1.5 | peg.165 | -
rxn10373: Lysophospholipase L2 (2-acylglycerophosphoglycerol, n-C18:0) | H2O + 2-Acyl-sn-glycero-3-phosphoglycerol octadecanoyl <=> H+ + Glycerophosphoglycerol + ocdca_C18H35O2 | cytosol | 3.1.1.5 | peg.165 | -
rxn08814: Lysophospholipase L1 (2-acylglycerophosphoglycerol, n-C16:1) (periplasm) | H2O + 1-Acyl-sn-glycero-3-phosphoglycerol hexadec-9-enoyl <=> H+ + Glycerophosphoglycerol + hexadecenoate | cytosol | 3.1.1.5 | peg.165 | -
rxn08816: Lysophospholipase L1 (2-acylglycerophosphoglycerol, n-C18:1) (periplasm) | H2O + 1-Acyl-sn-glycero-3-phosphoglycerol octadec-11-enoyl <=> H+ + Glycerophosphoglycerol + octadecenoate | cytosol | 3.1.1.5 | peg.165 | -
rxn08845: Lysophospholipase L2 (2-acylglycerophosphoglycerol, n-C12:0) | H2O + 2-Acyl-sn-glycero-3-phosphoglycerol dodecanoyl <=> H+ + ddca + Glycerophosphoglycerol | cytosol | 3.1.1.5 | peg.165 | -
rxn09151: Phospholipase A2 (phosphatidylethanolamine, n-C12:0) (periplasm) | H2O + phosphatidylethanolamine didodecanoyl <=> H+ + ddca + 1-Acyl-sn-glycero-3-phosphoethanolamine dodecanoyl | cytosol | 3.1.1.4 | peg.1534 | -
rxn09123: Phospholipase A1 (phosphatidate, n-C12:0) (periplasm) | H2O + 1,2-didodecanoyl-sn-glycerol 3-phosphate <=> H+ + ddca + 2-dodecanoyl-sn-glycerol 3-phosphate | cytosol | 3.1.1.32 | peg.1534 | -
rxn08817: Lysophospholipase L2 (2-acylglycerophosphotidate, n-C12:0) | H2O + 2-dodecanoyl-sn-glycerol 3-phosphate <=> H+ + Glycerol-3-phosphate + ddca | cytosol | 3.1.1.5 | peg.165 | -
rxn08549: glycerol-3-phosphate acyltransferase (C16:0) | Glycerol-3-phosphate + Palmitoyl-ACP => ACP + 1-hexadecanoyl-sn-glycerol 3-phosphate | cytosol | 2.3.1.15 | (peg.1340 and peg.635) or peg.191 | -
rxn05453: 13-methyl-tetra-decanoyl-ACP:[acyl-carrier-protein] transferase | CoA + 13-methyl-tetra-decanoyl-ACP <=> fa3coa + ACP | cytosol | 2.3.1.0 | peg.1342 | -
rxn05451: 12-methyl-tetra-decanoyl-ACP:[acyl-carrier-protein] transferase | CoA + 12-methyl-tetra-decanoyl-ACP <=> fa4coa + ACP | cytosol | 2.3.1.0 | peg.1342 | -
rxn10209: anteisopentadecanoyl-glycerol-3-phosphate O-acyltransferase | Glycerol-3-phosphate + fa4coa => CoA + 1-anteisopentadecanoyl-sn-glycerol 3-phosphate | cytosol | 2.3.1.15 | (peg.1340 and peg.635) or peg.191 | -
rxn10218: anteisopentadecanoyl-1-acylglycerol-3-phosphate O-acyltransferase | fa4coa + 1-anteisopentadecanoyl-sn-glycerol 3-phosphate => CoA + 1,2-dianteisopentadecanoyl-sn-glycerol 3-phosphate | cytosol | 2.3.1.51 | peg.1629 or peg.530 | -
rxn10257: anteisopentadecanoyl-Diacylglycerol kinase | ATP + 1,2-Dianteisopentadecanoyl-sn-glycerol <=> ADP + 1,2-dianteisopentadecanoyl-sn-glycerol 3-phosphate | cytosol | 2.7.1.107 | peg.3575 or peg.364 | -
rxn10224: anteisopentadecanoyl-phosphatidate cytidylyltransferase | CTP + 1,2-dianteisopentadecanoyl-sn-glycerol 3-phosphate <=> PPi + CDP-1,2-dianteisopentadecanoylglycerol | cytosol | 2.7.7.41 | peg.2620 | -
rxn10230: anteisopentadecanoyl-CDPdiacylglycerol-serine O-phosphatidyltransferase | L-Serine + CDP-1,2-dianteisopentadecanoylglycerol => CMP + H+ + Dianteisopentadecanoylphosphatidylserine | cytosol | 2.7.8.8 | peg.3238 | -
rxn10236: anteisopentadecanoyl-phosphatidylserine decarboxylase | 2 H+ + Dianteisopentadecanoylphosphatidylserine <=> CO2 + Dianteisopentadecanoylphosphatidylethanolamine | cytosol | 4.1.1.65 | peg.3145 | -
rxn10263: anteisopentadecanoyl-CDPdiacylglycerol:sn-glycerol-3-phosphate 3-phosphatidyltransferase | Glycerol-3-phosphate + CDP-1,2-dianteisopentadecanoylglycerol <=> CMP + Dianteisopentadecanoylphosphatidylglycerophosphate | cytosol | 2.7.8.5 | peg.1303 | -
rxn10269: anteisopentadecanoyl-Phosphatidylglycerophosphate phosphohydrolase | H2O + Dianteisopentadecanoylphosphatidylglycerophosphate => Phosphate + H+ + Dianteisopentadecanoylphosphatidylglycerol | cytosol | 3.1.3.27 | peg.935 | -
rxn05358: 2-methylbutanoyl-CoA:[acyl-carrier-protein] transferase | 2-Methylbutyryl-CoA + ACP <=> CoA + 2-methylbutyryl-ACP | cytosol | 2.3.1.0 | peg.1342 | -
rxn05359: 4-methyl-3-oxo-hexanoyl-ACP:malonyl-[acyl-carrier-protein] C-acyltransferase (decarboxylating) | H+ + Malonyl-acyl-carrierprotein- + 2-methylbutyryl-ACP => CO2 + ACP + 4-methyl-3-oxo-hexanoyl-ACP | cytosol | 2.3.1.0 | peg.1341 and peg.1345 | -